AGORA2 Helicobacter pylori GAM96Ai: Sulfur metabolism
Organism: Helicobacter pylori GAM96Ai
4 reactions and 5 genes.
Reactions are grouped by the subsystem they have in other AGORA2 strains.

reaction | equation | compartment | EC | gene rule | PMID
H2O2OR: thiol-containing-reductant:hydroperoxide oxidoreductase | 2 Aryl thiol + Hydroperoxide ⇌ H2O + alcohol + Oxidized thiol-containing reductant (R-S-S-R) | cytoplasm | - | WP_000412964.1 | -
MESAAOR: 2-mercaptoethanesulfonate,acetoacetate:NADP+ oxidoreductase | Acetoacetate + Coenzyme M + NADP+ ⇌ CO2 + NADPH + 2-(2-Oxopropylthio)ethanesulfonate | cytoplasm | - | WP_001969145.1 | -
TRDRr: Thioredoxin reductase (EC 1.8.1.9) | H+ + NADPH + Oxidized thioredoxin ⇌ NADP+ + Reduced thioredoxin | cytoplasm | 1.8.1.9 | HMPREF1430_RS02950 | -
TSULST: Thiosulfate thiol sulfurtransferase | 2 Reduced glutathione + thiosulfate(2-) ⇌ Oxidized glutathione + Hydrogen sulfide + Sulfite | cytoplasm | - | HMPREF1430_RS07050 or HMPREF1430_RS06185 | -